Pathway: Biosynthesis of cofactors - Lelliottia amnigena (part 1 of 2)
KEGG pathway laz01240
Organism: Lelliottia amnigena (Prokaryotes > Bacteria > Enterobacteria > Lelliottia)
Projected from a reference pathway through KEGG orthologs, so not all of it need apply to this organism.
Class: Pathway map

## Heme biosynthesis, plants and bacteria, glutamate => heme (module M00121, complete in this genome)
Step 1: L-Glutamate => L-Glutamyl-tRNA(Glu). tRNA(Glu) + L-Glutamate + ATP <=> L-Glutamyl-tRNA(Glu) + Diphosphate + AMP (R05578, EC 6.1.1.17). Catalysed by glutamyl-tRNA synthetase: A8A57_15105.
Step 2: L-Glutamyl-tRNA(Glu) => (S)-4-Amino-5-oxopentanoate. L-Glutamyl-tRNA(Glu) + NADPH + H+ <=> (S)-4-Amino-5-oxopentanoate + tRNA(Glu) + NADP+ (R04109, EC 1.2.1.70). Catalysed by glutamyl-tRNA reductase: A8A57_12205.
Step 3: (S)-4-Amino-5-oxopentanoate => 5-Aminolevulinate. 5-Aminolevulinate <=> (S)-4-Amino-5-oxopentanoate (R02272, EC 5.4.3.8). Catalysed by glutamate-1-semialdehyde 2,1-aminomutase: A8A57_03965.
Step 4: 5-Aminolevulinate => Porphobilinogen. 2 5-Aminolevulinate <=> Porphobilinogen + 2 H2O (R00036, EC 4.2.1.24). Catalysed by porphobilinogen synthase: A8A57_04465.
Step 5: Porphobilinogen => Hydroxymethylbilane. 4 Porphobilinogen + H2O <=> Hydroxymethylbilane + 4 Ammonia (R00084, EC 2.5.1.61). Catalysed by hydroxymethylbilane synthase: A8A57_20745.
Step 6: Hydroxymethylbilane => Uroporphyrinogen III. Hydroxymethylbilane <=> Uroporphyrinogen III + H2O (R03165, EC 4.2.1.75). Catalysed by uroporphyrinogen-III synthase: A8A57_20750.
Step 7: Uroporphyrinogen III => Coproporphyrinogen III. Uroporphyrinogen III <=> Coproporphyrinogen III + 4 CO2 (R03197, EC 4.1.1.37). Catalysed by uroporphyrinogen decarboxylase: A8A57_01260.
Step 8: Coproporphyrinogen III => Protoporphyrinogen IX. Coproporphyrinogen III + Oxygen <=> Protoporphyrinogen IX + 2 CO2 + 2 H2O (R03220, EC 1.3.3.3). Catalysed by coproporphyrinogen III oxidase: A8A57_15265. Alternatively: Coproporphyrinogen III + 2 S-Adenosyl-L-methionine <=> Protoporphyrinogen IX + 2 CO2 + 2 L-Methionine + 2 5'-Deoxyadenosine (R06895, EC 1.3.98.3). Catalysed by oxygen-independent coproporphyrinogen III oxidase: A8A57_21450.
Step 9: Protoporphyrinogen IX => Protoporphyrin. Protoporphyrinogen IX + 3 Quinone <=> Protoporphyrin + 3 Hydroquinone (R09489, EC 1.3.5.3). Catalysed by menaquinone-dependent protoporphyrinogen oxidase: hemG (A8A57_20550).
Step 10: Protoporphyrin => Heme. Protoporphyrin + Fe2+ <=> Heme + 2 H+ (R00310, EC 4.98.1.1). Catalysed by protoporphyrin/coproporphyrin ferrochelatase: A8A57_05140.

## Pimeloyl-ACP biosynthesis, BioC-BioH pathway, malonyl-ACP => pimeloyl-ACP (module M00572, complete in this genome)
Step 1: Malonyl-[acyl-carrier protein] => Malonyl-[acp] methyl ester. S-Adenosyl-L-methionine + Malonyl-[acyl-carrier protein] <=> S-Adenosyl-L-homocysteine + Malonyl-[acp] methyl ester (R09543, EC 2.1.1.197). Catalysed by malonyl-CoA O-methyltransferase: A8A57_06785.
Step 2: Malonyl-[acp] methyl ester => 3-Ketoglutaryl-[acp] methyl ester. Malonyl-[acp] methyl ester + Malonyl-[acyl-carrier protein] <=> 3-Ketoglutaryl-[acp] methyl ester + CO2 + Acyl-carrier protein (R10115, EC 2.3.1.179, 2.3.1.41). Catalysed by 3-oxoacyl-[acyl-carrier-protein] synthase I: A8A57_14930, A8A57_20305; 3-oxoacyl-[acyl-carrier-protein] synthase II: A8A57_08435, A8A57_20320.
Step 3: 3-Ketoglutaryl-[acp] methyl ester => 3-Hydroxyglutaryl-[acp] methyl ester. 3-Ketoglutaryl-[acp] methyl ester + NADPH + H+ <=> 3-Hydroxyglutaryl-[acp] methyl ester + NADP+ (R10116, EC 1.1.1.100). Catalysed by 3-oxoacyl-[acyl-carrier protein] reductase: A8A57_05970, fabG (A8A57_08425), A8A57_20315.
Step 4: 3-Hydroxyglutaryl-[acp] methyl ester => Enoylglutaryl-[acp] methyl ester. 3-Hydroxyglutaryl-[acp] methyl ester <=> Enoylglutaryl-[acp] methyl ester + H2O (R10117, EC 4.2.1.59). Catalysed by 3-hydroxyacyl-[acyl-carrier-protein] dehydratase: A8A57_04085.
Step 5: Enoylglutaryl-[acp] methyl ester => Glutaryl-[acp] methyl ester. Enoylglutaryl-[acp] methyl ester + NADPH + H+ <=> Glutaryl-[acp] methyl ester + NADP+ (R10118, EC 1.3.1.10). Catalysed by enoyl-[acyl-carrier protein] reductase I: A8A57_11700.
Step 6: Glutaryl-[acp] methyl ester => 3-Ketopimeloyl-[acp] methyl ester. Glutaryl-[acp] methyl ester + Malonyl-[acyl-carrier protein] <=> 3-Ketopimeloyl-[acp] methyl ester + CO2 + Acyl-carrier protein (R10119, EC 2.3.1.179, 2.3.1.41). Catalysed by 3-oxoacyl-[acyl-carrier-protein] synthase I: A8A57_14930, A8A57_20305; 3-oxoacyl-[acyl-carrier-protein] synthase II: A8A57_08435, A8A57_20320.
Step 7: 3-Ketopimeloyl-[acp] methyl ester => 3-Hydroxypimeloyl-[acp] methyl ester. 3-Ketopimeloyl-[acp] methyl ester + NADPH + H+ <=> 3-Hydroxypimeloyl-[acp] methyl ester + NADP+ (R10120, EC 1.1.1.100). Catalysed by 3-oxoacyl-[acyl-carrier protein] reductase: A8A57_05970, fabG, A8A57_20315.
Step 8: 3-Hydroxypimeloyl-[acp] methyl ester => Enoylpimeloyl-[acp] methyl ester. 3-Hydroxypimeloyl-[acp] methyl ester <=> Enoylpimeloyl-[acp] methyl ester + H2O (R10121, EC 4.2.1.59). Catalysed by 3-hydroxyacyl-[acyl-carrier-protein] dehydratase: A8A57_04085.
Step 9: Enoylpimeloyl-[acp] methyl ester => Pimeloyl-[acyl-carrier protein] methyl ester. Enoylpimeloyl-[acp] methyl ester + NADPH + H+ <=> Pimeloyl-[acyl-carrier protein] methyl ester + NADP+ (R10122, EC 1.3.1.10). Catalysed by enoyl-[acyl-carrier protein] reductase I: A8A57_11700.
Step 10: Pimeloyl-[acyl-carrier protein] methyl ester => Pimeloyl-[acyl-carrier protein]. Pimeloyl-[acyl-carrier protein] methyl ester + H2O <=> Pimeloyl-[acyl-carrier protein] + Methanol (R09725, EC 3.1.1.85). Catalysed by pimeloyl-[acyl-carrier protein] methyl ester esterase: A8A57_19900.

## Riboflavin biosynthesis, plants and bacteria, GTP => riboflavin/FMN/FAD (module M00125, complete in this genome)
Step 1: GTP => 2,5-Diamino-6-(5-phospho-D-ribosylamino)pyrimidin-4(3H)-one. GTP + 4 H2O <=> Formate + 2,5-Diamino-6-(5-phospho-D-ribosylamino)pyrimidin-4(3H)-one + 2 Orthophosphate (R00425, EC 3.5.4.25). Catalysed by GTP cyclohydrolase II: A8A57_11765.
Step 2: 2,5-Diamino-6-(5-phospho-D-ribosylamino)pyrimidin-4(3H)-one => 5-Amino-6-(5'-phosphoribosylamino)uracil. 2,5-Diamino-6-(5-phospho-D-ribosylamino)pyrimidin-4(3H)-one + H2O <=> 5-Amino-6-(5'-phosphoribosylamino)uracil + Ammonia (R03459, EC 3.5.4.26). Catalysed by diaminohydroxyphosphoribosylaminopyrimidine deaminase / 5-amino-6-(5-phosphoribosylamino)uracil reductase: A8A57_04690.
Step 3: 5-Amino-6-(5'-phosphoribosylamino)uracil => 5-Amino-6-(5'-phospho-D-ribitylamino)uracil. 5-Amino-6-(5'-phospho-D-ribitylamino)uracil + NADP+ <=> 5-Amino-6-(5'-phosphoribosylamino)uracil + NADPH + H+ (R03458, EC 1.1.1.193). Catalysed by diaminohydroxyphosphoribosylaminopyrimidine deaminase / 5-amino-6-(5-phosphoribosylamino)uracil reductase: A8A57_04690.
Step 4: 5-Amino-6-(5'-phospho-D-ribitylamino)uracil => 5-Amino-6-(1-D-ribitylamino)uracil. 5-Amino-6-(5'-phospho-D-ribitylamino)uracil + H2O <=> 5-Amino-6-(1-D-ribitylamino)uracil + Orthophosphate (R07280, EC 3.1.3.104). Catalysed by FMN hydrolase / 5-amino-6-(5-phospho-D-ribitylamino)uracil phosphatase: A8A57_07175; FMN hydrolase / 5-amino-6-(5-phospho-D-ribitylamino)uracil phosphatase: A8A57_20710.
Step 5: New starting compound: D-Ribulose 5-phosphate => L-3,4-Dihydroxybutan-2-one 4-phosphate. D-Ribulose 5-phosphate <=> L-3,4-Dihydroxybutan-2-one 4-phosphate + Formate (R07281, EC 4.1.99.12). Catalysed by 3,4-dihydroxy 2-butanone 4-phosphate synthase: A8A57_18110.
Step 6: 5-Amino-6-(1-D-ribitylamino)uracil + L-3,4-Dihydroxybutan-2-one 4-phosphate => 6,7-Dimethyl-8-(D-ribityl)lumazine. 5-Amino-6-(1-D-ribitylamino)uracil + L-3,4-Dihydroxybutan-2-one 4-phosphate <=> 6,7-Dimethyl-8-(D-ribityl)lumazine + 2 H2O + Orthophosphate (R04457, EC 2.5.1.78). Catalysed by 6,7-dimethyl-8-ribityllumazine synthase: A8A57_04695.
Step 7: 6,7-Dimethyl-8-(D-ribityl)lumazine => Riboflavin. 2 6,7-Dimethyl-8-(D-ribityl)lumazine <=> Riboflavin + 5-Amino-6-(1-D-ribitylamino)uracil (R00066, EC 2.5.1.9). Catalysed by riboflavin synthase: A8A57_09400.
Step 8: Riboflavin => FMN. ATP + Riboflavin <=> ADP + FMN (R00549, EC 2.7.1.26). Catalysed by riboflavin kinase / FMN adenylyltransferase: A8A57_03350.
Step 9: FMN => FAD. ATP + FMN <=> Diphosphate + FAD (R00161, EC 2.7.7.2). Catalysed by riboflavin kinase / FMN adenylyltransferase: A8A57_03350.

## Menaquinone biosynthesis, chorismate (+ polyprenyl-PP) => menaquinol (module M00116, complete in this genome)
Step 1: Chorismate <=> Isochorismate (R01717, EC 5.4.4.2). Catalysed by menaquinone-specific isochorismate synthase: A8A57_14645.
Step 2: Isochorismate => 2-Succinyl-5-enolpyruvyl-6-hydroxy-3-cyclohexene-1-carboxylate. Isochorismate + 2-Oxoglutarate <=> 2-Succinyl-5-enolpyruvyl-6-hydroxy-3-cyclohexene-1-carboxylate + CO2 (R08165, EC 2.2.1.9). Catalysed by 2-succinyl-5-enolpyruvyl-6-hydroxy-3-cyclohexene-1-carboxylate synthase: A8A57_14640.
Step 3: 2-Succinyl-5-enolpyruvyl-6-hydroxy-3-cyclohexene-1-carboxylate => (1R,6R)-6-Hydroxy-2-succinylcyclohexa-2,4-diene-1-carboxylate. 2-Succinyl-5-enolpyruvyl-6-hydroxy-3-cyclohexene-1-carboxylate <=> (1R,6R)-6-Hydroxy-2-succinylcyclohexa-2,4-diene-1-carboxylate + Pyruvate (R08166, EC 4.2.99.20). Catalysed by 2-succinyl-6-hydroxy-2,4-cyclohexadiene-1-carboxylate synthase: A8A57_14635.
Step 4: (1R,6R)-6-Hydroxy-2-succinylcyclohexa-2,4-diene-1-carboxylate => 2-Succinylbenzoate. 2-Succinylbenzoate + H2O <=> (1R,6R)-6-Hydroxy-2-succinylcyclohexa-2,4-diene-1-carboxylate (R04031, EC 4.2.1.113). Catalysed by o-succinylbenzoate synthase: A8A57_14625.
Step 5: 2-Succinylbenzoate => 2-Succinylbenzoyl-CoA. ATP + 2-Succinylbenzoate + CoA <=> AMP + Diphosphate + 2-Succinylbenzoyl-CoA (R04030, EC 6.2.1.26). Catalysed by o-succinylbenzoate---CoA ligase: A8A57_14620.
Step 6: 2-Succinylbenzoyl-CoA => 1,4-Dihydroxy-2-naphthoyl-CoA. 2-Succinylbenzoyl-CoA <=> 1,4-Dihydroxy-2-naphthoyl-CoA + H2O (R07263, EC 4.1.3.36). Catalysed by naphthoate synthase: A8A57_14630.
Step 7: 1,4-Dihydroxy-2-naphthoyl-CoA => 1,4-Dihydroxy-2-naphthoate. 1,4-Dihydroxy-2-naphthoyl-CoA + H2O <=> 1,4-Dihydroxy-2-naphthoate + CoA (R07262, EC 3.1.2.28). Catalysed by 1,4-dihydroxy-2-naphthoyl-CoA hydrolase: A8A57_09215.
Step 8: 1,4-Dihydroxy-2-naphthoate + all-trans-Polyprenyl diphosphate => Demethylmenaquinol. all-trans-Polyprenyl diphosphate + 1,4-Dihydroxy-2-naphthoate <=> Demethylmenaquinol + Diphosphate + CO2 (R10757, EC 2.5.1.74). Catalysed by 1,4-dihydroxy-2-naphthoate polyprenyltransferase: A8A57_21075.
Step 9: Demethylmenaquinol => Menaquinol. Demethylmenaquinol + S-Adenosyl-L-methionine <=> Menaquinol + S-Adenosyl-L-homocysteine (R09736, EC 2.1.1.163). Catalysed by demethylmenaquinone methyltransferase / 2-methoxy-6-polyprenyl-1,4-benzoquinol methylase: A8A57_20625.

## Ubiquinone biosynthesis, prokaryotes, chorismate (+ polyprenyl-PP) => ubiquinol (module M00117, complete in this genome)
Step 1: Chorismate <=> 4-Hydroxybenzoate. 4-Hydroxybenzoate + Pyruvate <=> Chorismate (R01302, EC 4.1.3.40). Catalysed by chorismate lyase: A8A57_01440.
Step 2: 4-Hydroxybenzoate + all-trans-Polyprenyl diphosphate => 4-Hydroxy-3-polyprenylbenzoate. all-trans-Polyprenyl diphosphate + 4-Hydroxybenzoate <=> 4-Hydroxy-3-polyprenylbenzoate + Diphosphate (R05000, EC 2.5.1.39). Catalysed by 4-hydroxybenzoate polyprenyltransferase: A8A57_01445.
Step 3: 4-Hydroxy-3-polyprenylbenzoate => 2-Polyprenylphenol. 2-Polyprenylphenol + CO2 <=> 4-Hydroxy-3-polyprenylbenzoate (R04985, EC 4.1.1.98). Catalysed by 4-hydroxy-3-polyprenylbenzoate decarboxylase: A8A57_20585; flavin prenyltransferase: A8A57_11470, A8A57_14870.
Step 4: 2-Polyprenylphenol => 2-Polyprenyl-6-hydroxyphenol. 2-Polyprenylphenol + NADPH + H+ + Oxygen <=> 2-Polyprenyl-6-hydroxyphenol + NADP+ + H2O (R08768, EC 1.14.13.240). Catalysed by 2-polyprenylphenol 6-hydroxylase: A8A57_17245.
Step 5: 2-Polyprenyl-6-hydroxyphenol => 2-Polyprenyl-6-methoxyphenol. 2-Polyprenyl-6-hydroxyphenol + S-Adenosyl-L-methionine <=> 2-Polyprenyl-6-methoxyphenol + S-Adenosyl-L-homocysteine (R08769, EC 2.1.1.222). Catalysed by 2-polyprenyl-6-hydroxyphenyl methylase / 3-demethylubiquinone-9 3-methyltransferase: A8A57_14540.
Step 6: 2-Polyprenyl-6-methoxyphenol => 2-Methoxy-6-all-trans-polyprenyl-1,4-benzoquinol. 2-Polyprenyl-6-methoxyphenol + Oxygen <=> 2-Methoxy-6-all-trans-polyprenyl-1,4-benzoquinol + H2O (R12658, EC 1.14.13.-). Catalysed by 2-octaprenyl-6-methoxyphenol hydroxylase: A8A57_17250.
Step 7: 2-Methoxy-6-all-trans-polyprenyl-1,4-benzoquinol => 5-Methoxy-2-methyl-3-(all-trans-polyprenyl)benzene-1,4-diol. S-Adenosyl-L-methionine + 2-Methoxy-6-all-trans-polyprenyl-1,4-benzoquinol <=> S-Adenosyl-L-homocysteine + 5-Methoxy-2-methyl-3-(all-trans-polyprenyl)benzene-1,4-diol (R09737, EC 2.1.1.201). Catalysed by demethylmenaquinone methyltransferase / 2-methoxy-6-polyprenyl-1,4-benzoquinol methylase: A8A57_20625.
Step 8: 5-Methoxy-2-methyl-3-(all-trans-polyprenyl)benzene-1,4-diol => 3-Demethylubiquinol. 5-Methoxy-2-methyl-3-(all-trans-polyprenyl)benzene-1,4-diol + Reduced acceptor + Oxygen <=> 3-Demethylubiquinol + Acceptor + H2O (R12067, EC 1.14.99.60). Catalysed by 3-demethoxyubiquinol 3-hydroxylase: ubiF (A8A57_06270).
Step 9: 3-Demethylubiquinol => Ubiquinol. S-Adenosyl-L-methionine + 3-Demethylubiquinol <=> S-Adenosyl-L-homocysteine + Ubiquinol (R12657, EC 2.1.1.64). Catalysed by 2-polyprenyl-6-hydroxyphenyl methylase / 3-demethylubiquinone-9 3-methyltransferase: A8A57_14540.

## Tetrahydrofolate biosynthesis, GTP => THF (module M00126, complete in this genome)
Step 1: GTP => Formamidopyrimidine nucleoside triphosphate. GTP + H2O <=> Formamidopyrimidine nucleoside triphosphate (R00428, EC 3.5.4.16). Catalysed by GTP cyclohydrolase IA: A8A57_14305.
Step 2: Formamidopyrimidine nucleoside triphosphate => 2,5-Diaminopyrimidine nucleoside triphosphate. Formamidopyrimidine nucleoside triphosphate + H2O <=> 2,5-Diaminopyrimidine nucleoside triphosphate + Formate (R05046, EC 3.5.4.16). Catalysed by GTP cyclohydrolase IA: A8A57_14305.
Step 3: 2,5-Diaminopyrimidine nucleoside triphosphate <=> 2,5-Diamino-6-(5'-triphosphoryl-3',4'-trihydroxy-2'-oxopentyl)-amino-4-oxopyrimidine (R05048, EC 3.5.4.16). Catalysed by GTP cyclohydrolase IA: A8A57_14305.
Step 4: 2,5-Diamino-6-(5'-triphosphoryl-3',4'-trihydroxy-2'-oxopentyl)-amino-4-oxopyrimidine => 7,8-Dihydroneopterin 3'-triphosphate. 7,8-Dihydroneopterin 3'-triphosphate + H2O <=> 2,5-Diamino-6-(5'-triphosphoryl-3',4'-trihydroxy-2'-oxopentyl)-amino-4-oxopyrimidine (R04639, EC 3.5.4.16). Catalysed by GTP cyclohydrolase IA: A8A57_14305.
Step 5: 7,8-Dihydroneopterin 3'-triphosphate => Dihydroneopterin phosphate. 7,8-Dihydroneopterin 3'-triphosphate + H2O <=> Dihydroneopterin phosphate + Diphosphate (R04638, EC 3.6.1.67). Catalysed by dihydroneopterin triphosphate diphosphatase: A8A57_12955.
Step 6: Dihydroneopterin phosphate => 7,8-Dihydroneopterin. Reaction R04621. No gene is listed for this step.
- Alternative to steps 5-6: 7,8-Dihydroneopterin 3'-triphosphate => 7,8-Dihydroneopterin. 7,8-Dihydroneopterin 3'-triphosphate + 3 H2O <=> 7,8-Dihydroneopterin + 3 Orthophosphate (R04620, EC 3.1.3.1). Catalysed by alkaline phosphatase: A8A57_04525.
Step 7: 7,8-Dihydroneopterin => 6-(Hydroxymethyl)-7,8-dihydropterin. 7,8-Dihydroneopterin <=> Glycolaldehyde + 6-(Hydroxymethyl)-7,8-dihydropterin (R03504, EC 4.1.2.25). Catalysed by 7,8-dihydroneopterin aldolase/epimerase/oxygenase: folB (A8A57_18150).
Step 8: 6-(Hydroxymethyl)-7,8-dihydropterin => 6-Hydroxymethyl-7,8-dihydropterin diphosphate. ATP + 6-(Hydroxymethyl)-7,8-dihydropterin <=> AMP + 6-Hydroxymethyl-7,8-dihydropterin diphosphate (R03503, EC 2.7.6.3). Catalysed by 2-amino-4-hydroxy-6-hydroxymethyldihydropteridine diphosphokinase: A8A57_03885.
Step 9: From the product of step 7: 6-(Hydroxymethyl)-7,8-dihydropterin => Dihydropteroate. 6-(Hydroxymethyl)-7,8-dihydropterin + 4-Aminobenzoate <=> Dihydropteroate + H2O (R03066, EC 2.5.1.15). Catalysed by dihydropteroate synthase: A8A57_18755.
Step 10: From the product of step 8: 6-Hydroxymethyl-7,8-dihydropterin diphosphate => Dihydropteroate. 6-Hydroxymethyl-7,8-dihydropterin diphosphate + 4-Aminobenzoate <=> Diphosphate + Dihydropteroate (R03067, EC 2.5.1.15). Catalysed by dihydropteroate synthase: A8A57_18755.
Step 11: Dihydropteroate => Dihydrofolate. ATP + Dihydropteroate + L-Glutamate <=> ADP + Orthophosphate + Dihydrofolate (R02237, EC 6.3.2.12, 6.3.2.17). Catalysed by dihydrofolate synthase / folylpolyglutamate synthase: A8A57_14890.
Step 12: Dihydrofolate <=> Tetrahydrofolate. Tetrahydrofolate + NAD+ <=> Dihydrofolate + NADH + H+ (R00936, EC 1.5.1.3). Catalysed by dihydrofolate reductase: folA (A8A57_03455). Alternatively: Tetrahydrofolate + NADP+ <=> Dihydrofolate + NADPH + H+ (R00939, EC 1.5.1.3). Catalysed by dihydrofolate reductase: folA.

## Thiamine biosynthesis, prokaryotes, AIR (+ DXP/tyrosine) => TMP/TPP (module M00127, complete in this genome)
Step 1: Sulfur-carrier protein => Adenylyl-[sulfur-carrier protein]. Sulfur-carrier protein + ATP <=> Adenylyl-[sulfur-carrier protein] + Diphosphate (R07459, EC 2.7.7.73). Catalysed by sulfur carrier protein ThiS adenylyltransferase: A8A57_01235.
Step 2: Adenylyl-[sulfur-carrier protein] => Thiocarboxy-[sulfur-carrier protein]. [Enzyme]-S-sulfanylcysteine + Adenylyl-[sulfur-carrier protein] + Reduced acceptor <=> AMP + Thiocarboxy-[sulfur-carrier protein] + [Enzyme]-cysteine + Acceptor (R07461, EC 2.8.1.4). Catalysed by tRNA uracil 4-sulfurtransferase: A8A57_04730.
Step 3: New starting compound: L-Tyrosine => Iminoglycine. L-Tyrosine + S-Adenosyl-L-methionine + Reduced acceptor <=> Iminoglycine + 4-Cresol + 5'-Deoxyadenosine + L-Methionine + Acceptor (R10246, EC 4.1.99.19). Catalysed by 2-iminoacetate synthase: A8A57_01220.
Step 4: 1-Deoxy-D-xylulose 5-phosphate + Iminoglycine + Thiocarboxy-[sulfur-carrier protein] => 2-[(2R,5Z)-2-Carboxy-4-methylthiazol-5(2H)-ylidene]ethyl phosphate. 1-Deoxy-D-xylulose 5-phosphate + Iminoglycine + Thiocarboxy-[sulfur-carrier protein] <=> 2-[(2R,5Z)-2-Carboxy-4-methylthiazol-5(2H)-ylidene]ethyl phosphate + Sulfur-carrier protein + 2 H2O (R10247, EC 2.8.1.10). Catalysed by thiazole synthase: A8A57_01225.
Step 5: 2-[(2R,5Z)-2-Carboxy-4-methylthiazol-5(2H)-ylidene]ethyl phosphate => 2-(2-Carboxy-4-methylthiazol-5-yl)ethyl phosphate. Reaction R09977. No gene is listed for this step.
Step 6: New starting compound: Aminoimidazole ribotide => 4-Amino-2-methyl-5-(phosphooxymethyl)pyrimidine. Aminoimidazole ribotide + S-Adenosyl-L-methionine <=> 4-Amino-2-methyl-5-(phosphooxymethyl)pyrimidine + 5'-Deoxyadenosine + L-Methionine + Formate + CO (R03472, EC 4.1.99.17). Catalysed by phosphomethylpyrimidine synthase: A8A57_01245.
Step 7: 4-Amino-2-methyl-5-(phosphooxymethyl)pyrimidine => 4-Amino-5-hydroxymethyl-2-methylpyrimidine diphosphate. ATP + 4-Amino-2-methyl-5-(phosphooxymethyl)pyrimidine <=> ADP + 4-Amino-5-hydroxymethyl-2-methylpyrimidine diphosphate (R04509, EC 2.7.4.7). Catalysed by hydroxymethylpyrimidine/phosphomethylpyrimidine kinase: A8A57_14095.
Step 8: 4-Amino-5-hydroxymethyl-2-methylpyrimidine diphosphate + 2-(2-Carboxy-4-methylthiazol-5-yl)ethyl phosphate => Thiamin monophosphate. 4-Amino-5-hydroxymethyl-2-methylpyrimidine diphosphate + 2-(2-Carboxy-4-methylthiazol-5-yl)ethyl phosphate <=> Thiamin monophosphate + Diphosphate + CO2 (R10712, EC 2.5.1.3). Catalysed by thiamine-phosphate pyrophosphorylase: A8A57_01240.
Step 9: Thiamin monophosphate => Thiamin diphosphate. ATP + Thiamin monophosphate <=> ADP + Thiamin diphosphate (R00617, EC 2.7.4.16). Catalysed by thiamine-monophosphate kinase: A8A57_04705.

## Siroheme biosynthesis, glutamyl-tRNA => siroheme (module M00846, complete in this genome)
Step 1: L-Glutamyl-tRNA(Glu) => (S)-4-Amino-5-oxopentanoate. Reaction R04109 (A8A57_12205), as in step 2 of module M00121.
Step 2: (S)-4-Amino-5-oxopentanoate => 5-Aminolevulinate. Reaction R02272 (A8A57_03965), as in step 3 of module M00121.
Step 3: 5-Aminolevulinate => Porphobilinogen. Reaction R00036 (A8A57_04465), as in step 4 of module M00121.
Step 4: Porphobilinogen => Hydroxymethylbilane. Reaction R00084 (A8A57_20745), as in step 5 of module M00121.
Step 5: Hydroxymethylbilane => Uroporphyrinogen III. Reaction R03165 (A8A57_20750), as in step 6 of module M00121.
Step 6: Uroporphyrinogen III => Precorrin 2. 2 S-Adenosyl-L-methionine + Uroporphyrinogen III <=> 2 S-Adenosyl-L-homocysteine + Precorrin 2 (R03194, EC 2.1.1.107). Catalysed by uroporphyrin-III C-methyltransferase / precorrin-2 dehydrogenase / sirohydrochlorin ferrochelatase: A8A57_16710, A8A57_19750; uroporphyrin-III C-methyltransferase: A8A57_20755.
Step 7: Precorrin 2 => Sirohydrochlorin. Precorrin 2 + NAD+ <=> Sirohydrochlorin + NADH + H+ (R03947, EC 1.3.1.76). Catalysed by uroporphyrin-III C-methyltransferase / precorrin-2 dehydrogenase / sirohydrochlorin ferrochelatase: A8A57_16710, A8A57_19750.
Step 8: Sirohydrochlorin => Siroheme. Siroheme + 2 H+ <=> Fe2+ + Sirohydrochlorin (R02864, EC 4.99.1.4). Catalysed by uroporphyrin-III C-methyltransferase / precorrin-2 dehydrogenase / sirohydrochlorin ferrochelatase: A8A57_16710, A8A57_19750.

## Ubiquinone biosynthesis, O2-independent, prokaryotes, chorismate (+ polyprenyl-PP) => ubiquinol (module M00989, complete in this genome)
Step 1: Chorismate <=> 4-Hydroxybenzoate. Reaction R01302 (A8A57_01440), as in step 1 of module M00117.
Step 2: 4-Hydroxybenzoate + all-trans-Polyprenyl diphosphate => 4-Hydroxy-3-polyprenylbenzoate. Reaction R05000 (A8A57_01445), as in step 2 of module M00117.
Step 3: 4-Hydroxy-3-polyprenylbenzoate => 2-Polyprenylphenol. Reaction R04985 (A8A57_20585, A8A57_11470, A8A57_14870), as in step 3 of module M00117.
Step 4: 2-Polyprenylphenol => 2-Polyprenyl-6-hydroxyphenol. 2-Polyprenylphenol + Prephenate + Acceptor <=> 2-Polyprenyl-6-hydroxyphenol + Phenylpyruvate + CO2 + Reduced acceptor (R13439, EC 1.97.1.15). Catalysed by 2-(all-trans-polyprenyl)phenol 6-hydroxylase (prephenate) UbiU: A8A57_18610; 2-(all-trans-polyprenyl)phenol 6-hydroxylase (prephenate) UbiV: A8A57_18615.
Step 5: 2-Polyprenyl-6-hydroxyphenol => 2-Polyprenyl-6-methoxyphenol. Reaction R08769 (A8A57_14540), as in step 5 of module M00117.
Step 6: 2-Polyprenyl-6-methoxyphenol => 2-Methoxy-6-all-trans-polyprenyl-1,4-benzoquinol. 2-Polyprenyl-6-methoxyphenol + Prephenate + Acceptor <=> 2-Methoxy-6-all-trans-polyprenyl-1,4-benzoquinol + Phenylpyruvate + CO2 + Reduced acceptor (R13440, EC 1.97.1.15). Catalysed by 2-(all-trans-polyprenyl)phenol 6-hydroxylase (prephenate) UbiU: A8A57_18610; 2-(all-trans-polyprenyl)phenol 6-hydroxylase (prephenate) UbiV: A8A57_18615.
Step 7: 2-Methoxy-6-all-trans-polyprenyl-1,4-benzoquinol => 5-Methoxy-2-methyl-3-(all-trans-polyprenyl)benzene-1,4-diol. Reaction R09737 (A8A57_20625), as in step 7 of module M00117.
Step 8: 5-Methoxy-2-methyl-3-(all-trans-polyprenyl)benzene-1,4-diol => 3-Demethylubiquinol. 5-Methoxy-2-methyl-3-(all-trans-polyprenyl)benzene-1,4-diol + Prephenate + Acceptor <=> 3-Demethylubiquinol + Phenylpyruvate + CO2 + Reduced acceptor (R13441, EC 1.97.1.15). Catalysed by 2-(all-trans-polyprenyl)phenol 6-hydroxylase (prephenate) UbiU: A8A57_18610; 2-(all-trans-polyprenyl)phenol 6-hydroxylase (prephenate) UbiV: A8A57_18615.
Step 9: 3-Demethylubiquinol => Ubiquinol. Reaction R12657 (A8A57_14540), as in step 9 of module M00117.

## NAD biosynthesis, aspartate => quinolinate => NAD (module M00115, complete in this genome)
Step 1: L-Aspartate => Iminoaspartate. L-Aspartate + Oxygen <=> Iminoaspartate + Hydrogen peroxide (R00481, EC 1.4.3.16). Catalysed by L-aspartate oxidase: A8A57_15790. Alternatively: L-Aspartate + NAD+ <=> Iminoaspartate + NADH + H+ (R07410, EC 1.4.1.21). Catalysed by aspartate dehydrogenase: A8A57_17380. Alternatively: L-Aspartate + NADP+ <=> Iminoaspartate + NADPH + H+ (R07407, EC 1.4.1.21). Catalysed by aspartate dehydrogenase: A8A57_17380.
Step 2: Iminoaspartate => Quinolinate. Quinolinate + 2 H2O + Orthophosphate <=> Iminoaspartate + Glycerone phosphate (R04292, EC 2.5.1.72). Catalysed by quinolinate synthase: A8A57_06635.
